blankName (saracardoso/Metabolic_Models): Nicotinate and nicotinamide metabolism
Organism: Homo sapiens
32 reactions and 48 genes.

reaction | equation | compartment | EC | gene rule | PMID
MAR00712 | isocitrate + NADP+ → AKG + CO2 + NADPH | peroxisome | 1.1.1.42 | IDH1 or IDH2 | 15173171, 10521434
MAR03992 | 2 ferricytochrome B5 + NADH → 2 ferrocytochrome B5 + H+ + NAD+ | cytosol | 1.6.2.2 | CYB5R4 or CYB5R3 or CYB5R1 or CYB5R2 or CYB5R5 | 2500149, 6841358, 7294831, 8143727 Closed in the default model.
MAR04228 | 3-hydroxyanthranilate + O2 → 2-amino-3-carboxymuconate semialdehyde + H+ | cytosol | 1.13.11.6 | HAAO | 12007609
MAR04263 | H2O + NAD+ → AMP + 2 H+ + nicotinamide D-ribonucleotide | cytosol | 3.6.1.22 | NUDT12 | - Closed in the default model.
MAR04259 | H2O + nicotinamide D-ribonucleotide → H+ + NH3 + nicotinate ribonucleotide | cytosol | 3.5.1.42 | - | 7021549 Closed in the default model.
MAR04252 | H2O + nicotinate ribonucleotide → nicotinate D-ribonucleoside + Pi | cytosol | 3.1.3.5 | ACP3 or NT5C2 or NT5C1A or NT5C3A or NT5C or NT5E or NT5C3B or RBAK or NT5C1B or NT5M or NT5C1B-RDH14 | 11690631, 17405878, 6284244, 7999131
MAR04253 | ATP + nicotinate D-ribonucleoside → ADP + H+ + nicotinate ribonucleotide | cytosol | - | NMRK2 or NMRK1 | -
MAR04254 | H+ + nicotinate + PRPP ⇌ nicotinate ribonucleotide + PPi | cytosol | 2.4.2.11 | NAPRT | 17604275
MAR04257 | ATP + H+ + nicotinate ribonucleotide ⇌ deamido-NAD + PPi | cytosol | 2.7.7.1, 2.7.7.18 | NMNAT2 or NMNAT3 or NMNAT1 | -
MAR04255 | deamido-NAD + H2O → AMP + 2 H+ + nicotinate ribonucleotide | cytosol | 3.6.1.22, 3.6.1.9 | NUDT12 or ENPP3 or ENPP1 | 11579996, 11946484 Closed in the default model.
MAR04260 | ATP + deamido-NAD + glutamine + H2O → AMP + glutamate + H+ + NAD+ + PPi | cytosol | 6.3.5.1 | NADSYN1 | 11947665, 12547821, 2107886
MAR04261 | ATP + deamido-NAD + NH3 → AMP + NAD+ + PPi | cytosol | 6.3.5.1 | NADSYN1 | -
MAR04662 | nicotinate D-ribonucleoside + Pi → H+ + nicotinate + ribose-1-phosphate | cytosol | 2.4.2.1 | PNP | 2301, 37803
MAR08791 | H+ + nicotinamide + ribose-1-phosphate ⇌ nicotinamide ribonucleoside + Pi | cytosol | 2.4.2.1 | PNP | -
MAR04265 | ATP + nicotinamide ribonucleoside → ADP + H+ + nicotinamide D-ribonucleotide | cytosol | 2.7.1.22 | NMRK2 or NMRK1 | -
MAR04262 | nicotinamide D-ribonucleotide + PPi ⇌ H+ + nicotinamide + PRPP | cytosol | 2.4.2.12 | NAMPT | 12555668, 1443581, 14612543, 4344987, 6176238
MAR07676 | nicotinamide + SAM → 1-methylnicotinamide + SAH | cytosol | 2.1.1.1 | NNMT | -
MAR04251 | 2 H+ + PRPP + quinolinate → CO2 + nicotinate ribonucleotide + PPi | cytosol | 2.4.2.19 | QPRT | 17868694 Closed in the default model.
MAR04264 | H2O + nicotinamide D-ribonucleotide → nicotinamide ribonucleoside + Pi | cytosol | 3.1.3.5 | ACP3 or NT5C2 or NT5C1A or NT5C3A or NT5C or NT5E or NT5C3B or NT5C1B or NT5M or NT5C1B-RDH14 | - Closed in the default model.
MAR01542: Nicotinamide-Nucleotide Adenylyltransferase | ATP + H+ + nicotinamide D-ribonucleotide → NAD+ + PPi | cytosol | 2.7.4.6 | NMNAT2 or NMNAT3 | -
MAR04267 | ATP + H+ + nicotinamide D-ribonucleotide → NAD+ + PPi | mitochondria | 2.7.7.1 | NMNAT2 or NMNAT3 or NMNAT1 | - Closed in the default model.
MAR04269 | ATP + NAD+ → ADP + H+ + NADP+ | cytosol | 2.7.1.23 | NADK or NADK2 | 11594753
MAR04270 | H2O + NADP+ → NAD+ + Pi | cytosol | 3.1.3.2 | ACP3 or ACP5 or ACP4 or ACP1 or PXYLP1 or ACP6 or ACP7 | - Closed in the default model.
MAR04276 | ATP + H+ + nicotinate ribonucleotide → deamido-NAD + PPi | nucleus | 2.7.7.1 | NMNAT1 | - Closed in the default model.
MAR04278 | ATP + deamido-NAD + NH3 → AMP + NAD+ + PPi | nucleus | 6.3.5.1 | NADSYN1 | -
MAR07142 | H2O + NAD+ → ADP-ribose + H+ + nicotinamide | extracellular | 3.2.2.5 | CD38 or BST1 | - Closed in the default model.
MAR07143 | H2O + NAD+ → ADP-ribose + H+ + nicotinamide | cytosol | 3.2.2.5 | CD38 or BST1 | - Closed in the default model.
MAR07623 | [protein]-L-arginine + NAD+ → [protein]-omega-N-(ADP-D-ribosyl)-L-arginine + H+ + nicotinamide | cytosol | 2.4.2.31 | SIRT6 or ART4 or ART1 or ART3 or ART5 | -
MAR07625 | [protein]-L-arginine + H2O + NAD+ → [protein] + H+ + N(omega)-(ADP-D-ribosyl)-L-arginine + nicotinamide | cytosol | 2.4.2.31 | SIRT6 or ART4 or ART1 or ART3 or ART5 | -
MAR07627 | H2O + NADP+ → ADP-ribose-2-phosphate + H+ + nicotinamide | cytosol | 3.2.2.5 | CD38 or BST1 | - Closed in the default model.
MAR08788 | H2O + NADP+ → ADP-ribose-2-phosphate + H+ + nicotinamide | extracellular | 3.2.2.5 | CD38 or BST1 | -
MAR08790 | ATP + H+ + nicotinamide D-ribonucleotide → NAD+ + PPi | nucleus | 2.7.7.1 | NMNAT1 | - Closed in the default model.